One subsystem of AGORA 1.03 Clostridium glycolicum ATCC 14880 = DSM 1288, a genome-scale metabolic model of Clostridium glycolicum ATCC 14880 = DSM 1288: 3 reactions and 3 genes.

reaction | equation | compartment | EC | gene rule | PMID
Oxaloacetate Decarboxylase | proton + Oxaloacetate => carbon dioxide + pyruvate | cytosol | 1.1.1.38, 1.1.1.40, 4.1.1.3 | g.207085.CDS.2378 | -
D-Glyceraldehyde:NAD+ Oxidoreductase Ec:1.2.1.3 | D-Glyceraldehyde + Water + Nicotinamide adenine dinucleotide <=> D-glycerate + 2 proton + Nicotinamide adenine dinucleotide - reduced | cytosol | - | g.207085.CDS.11 | -
ATP:(R)-Glycerate 3-Phosphotransferase Ec:2.7.1.31 | ATP + D-glycerate => 3-Phospho-D-glycerate + ADP + proton | cytosol | - | g.207085.CDS.1152 | -

Genes: g.207085.CDS.2378, g.207085.CDS.1152, g.207085.CDS.11

Subsystem: Unassigned